Path2Models BMID000000142805: Dioxin degradation
Organism: Streptococcus suis S735
2 reactions and 2 genes.
The model assigns no subsystems; reactions are grouped by the KEGG pathway of their KEGG reaction, so a group may be only a fragment of its pathway. Arrows are two-way because the pipeline did not curate directions.

- H(+) + NADH(2-) + acetyl-CoA(4-) <=> CoA + acetaldehyde + NAD(+) in the intracellular. acetaldehyde:NAD+ oxidoreductase (CoA-acetylating) (EC 1.2.1.10), encoded by YYK_01220.
- (3E)-2-oxohex-3-enedioate <=> (3E)-2-oxohex-3-enedioate in the intracellular. R03966 (EC 5.3.2.-, 5.3.2.6), encoded by YYK_03760.